Folate biosynthesis in Saccharomyces cerevisiae S288C
Subsystem of The Consensus Genome-Scale Metabolic Model of Yeast (hongzhonglu/digital_cell_course), a genome-scale metabolic model of Saccharomyces cerevisiae S288C. It holds 11 reactions and 10 genes.

reaction | equation | compartment | EC | gene rule | PMID
r_0066: 4-amino-4-deoxychorismate synthase | chorismate + L-glutamine -> 4-amino-4-deoxychorismate + L-glutamate | cytoplasm | 2.6.1.85 | ABZ1 [YNR033W] | -
r_0067: 4-aminobenzoate synthase | 4-amino-4-deoxychorismate -> 4-aminobenzoate + H+ + pyruvate | cytoplasm | 4.1.3.38 | ABZ2 [YMR289W] | -
r_0346: dihydrofolate synthase | 7,8-dihydropteroate + ATP + L-glutamate -> ADP + dihydrofolic acid + H+ + phosphate | cytoplasm | 6.3.2.12 | FOL3 [YMR113W] | 11731153
r_0344: dihydrofolate reductase | dihydrofolic acid + H+ + NADPH -> NADP(+) + THF | cytoplasm | 1.5.1.3 | DFR1 [YOR236W] | -
r_1031: tetrahydrofolate:L-glutamate gamma-ligase (ADP-forming) | ATP + L-glutamate + THF <-> 5,6,7,8-tetrahydrofolyl-L-glutamic acid + ADP + H+ + phosphate | cytoplasm | 6.3.2.17 | RMA1 [YKL132C] or MET7 [YOR241W] | 10799479, 21190580
r_0347: dihydroneopterin aldolase | 7,8-dihydroneopterin -> 2-amino-6-(hydroxymethyl)-7,8-dihydropteridin-4-ol + glycolaldehyde | mitochondrion | 2.5.1.15, 2.7.6.3, 4.1.2.25 | FOL1 [YNL256W] | -
r_0350: dihydropteroate synthase | 2-amino-6-(hydroxymethyl)-7,8-dihydropteridin-4-ol + 4-aminobenzoate -> 7,8-dihydropteroate + H2O | mitochondrion | 2.5.1.15, 2.7.6.3, 4.1.2.25 | FOL1 [YNL256W] | -
r_0524: GTP cyclohydrolase I | GTP + H2O -> 7,8-dihydroneopterin 3'-triphosphate + formate + H+ | cytoplasm | 3.5.4.16 | FOL2 [YGR267C] | -
r_0188: alkaline phosphatase (dihydroneopterin) | 7,8-dihydroneopterin 3'-triphosphate + 3 H2O -> 7,8-dihydroneopterin + 2 H+ + 3 phosphate | cytoplasm | 3.1.3.1, 3.1.3.54, 3.1.7.6 | PHO8 [YDR481C] | -
r_1744: dihydroneopterin triphosphate pyrophosphatase | 7,8-dihydroneopterin 3'-triphosphate + H2O -> 7,8-dihydroneopterin 3'-phosphate + diphosphate + H+ | cytoplasm | - | - | -
r_0348: dihydroneopterin monophosphate dephosphorylase | 7,8-dihydroneopterin 3'-phosphate + H2O -> 7,8-dihydroneopterin + phosphate | cytoplasm | 3.6.-.- | GET3 [YDL100C] | -